beta-Alanine metabolism - Mesorhizobium sp. INR15
KEGG pathway meir00410
Organism: Mesorhizobium sp. INR15 (Prokaryotes > Bacteria > Alphaproteobacteria > Hyphomicrobiales)
The steps and any description are KEGG's general ones. This genome's genes are matched to them by orthology.
Only part of this genome's gene assignments is listed here.
Class: Metabolism > Metabolism of other amino acids

[Reactions]
  3-Oxopropanoate => Acetyl-CoA. 3-Oxopropanoate + CoA + NAD+ <=> Acetyl-CoA + CO2 + NADH + H+ (R00705, EC 1.2.1.18, 1.2.1.27). Catalysed by malonate-semialdehyde dehydrogenase (acetylating) / methylmalonate-semialdehyde dehydrogenase: mmsA (GA829_06885).
  3-Oxopropanoate => Acetyl-CoA. 3-Oxopropanoate + CoA + NADP+ <=> Acetyl-CoA + CO2 + NADPH + H+ (R00706, EC 1.2.1.18). Catalysed by malonate-semialdehyde dehydrogenase (acetylating) / methylmalonate-semialdehyde dehydrogenase: mmsA.
  5,6-Dihydrouracil <=> Uracil. 5,6-Dihydrouracil + NAD+ <=> Uracil + NADH + H+ (R00977, EC 1.3.1.1). Catalysed by dihydropyrimidine dehydrogenase (NAD+) subunit PreA: preA (GA829_17215).
